Metabolic pathways - Endosymbiont of Bathymodiolus septemdierum (part 5 of 5)
KEGG pathway ebh01100
Organism: Endosymbiont of Bathymodiolus septemdierum (Prokaryotes > Bacteria > other Gammaproteobacteria > unclassified Gammaproteobacteria)
The steps and any description are KEGG's general ones. This genome's genes are matched to them by orthology.

[Further reactions]
* Cob(I)yrinate a,c diamide <=> Adenosyl cobyrinate a,c diamide. Cob(I)yrinate a,c diamide + ATP <=> Adenosyl cobyrinate a,c diamide + Triphosphate (R05220, EC 2.5.1.17). Catalysed by cob(I)alamin adenosyltransferase: cobO.
* Dimethylallyl diphosphate <=> tRNA containing 6-isopentenyladenosine. Dimethylallyl diphosphate + tRNA adenine <=> Diphosphate + tRNA containing 6-isopentenyladenosine (R01122, EC 2.5.1.75). Catalysed by tRNA dimethylallyltransferase: miaA (BSEPE_1119).
* D-Fructose 1-phosphate <=> Glycerone phosphate. D-Fructose 1-phosphate <=> Glycerone phosphate + D-Glyceraldehyde (R02568, EC 4.1.2.13). Catalysed by fructose-bisphosphate aldolase, class II: BSEPE_0099.
* CMP <=> Cytidine. CMP + H2O <=> Cytidine + Orthophosphate (R00511, EC 3.1.3.5). Catalysed by 5'-nucleotidase: BSEPE_0496; 5'/3'-nucleotidase: surE.
* Cytidine <=> Cytosine. Cytidine + Orthophosphate <=> Cytosine + alpha-D-Ribose 1-phosphate (R02296, EC 2.4.2.2). Catalysed by purine/pyrimidine-nucleoside phosphorylase: BSEPE_0330.
* CDP <=> CMP. ATP + CMP <=> ADP + CDP (R00512, EC 2.7.4.25). Catalysed by CMP/dCMP kinase: cmk (BSEPE_0674).
* dUDP <=> dUMP. ATP + dUMP <=> ADP + dUDP (R02098, EC 2.7.4.9). Catalysed by dTMP kinase: tmk.
* dUMP <=> dCMP. dCMP + H2O <=> dUMP + Ammonia (R01663, EC 3.5.4.12). Catalysed by dCMP deaminase: BSEPE_1174.
* Glutaconyl-1-CoA <=> Crotonoyl-CoA. Glutaconyl-1-CoA <=> Crotonoyl-CoA + CO2 (R03028, EC 1.3.8.6, 7.2.4.5). Catalysed by carboxybiotin decarboxylase: oadB.
* D-Lysine <=> 6-Amino-2-oxohexanoate. D-Lysine + 2-Oxo acid <=> 6-Amino-2-oxohexanoate + D-Amino acid (R02851, EC 2.6.1.21). Catalysed by D-alanine transaminase: dat.
* L-Serine <=> 5,10-Methylenetetrahydromethanopterin. L-Serine + 5,6,7,8-Tetrahydromethanopterin <=> 5,10-Methylenetetrahydromethanopterin + Glycine + H2O (R09099, EC 2.1.2.1). Catalysed by glycine hydroxymethyltransferase: glyA.
* Chitin <=> N-Acetyl-D-glucosamine. Chitin + H2O <=> N-Acetyl-D-glucosamine + Chitin (R01206, EC 3.2.1.14). Catalysed by chitinase: BSEPE_0305.
* N-Acetyl-D-glucosamine <=> N-Acetyl-alpha-D-glucosamine 1-phosphate. N-Acetyl-D-glucosamine + ATP <=> N-Acetyl-alpha-D-glucosamine 1-phosphate + ADP (R08968, EC 2.7.1.162, 2.7.1.-). Catalysed by N-acetylmuramate 1-kinase: BSEPE_0540.
* Chitin <=> Chitobiose. Chitin + H2O <=> Chitobiose + Chitin (R02334, EC 3.2.1.14). Catalysed by chitinase: BSEPE_0305.
* Chitobiose <=> N-Acetyl-D-glucosamine. Chitobiose + H2O <=> 2 N-Acetyl-D-glucosamine (R00022, EC 3.2.1.52). Catalysed by beta-N-acetylhexosaminidase: nagZ (BSEPE_0584).
* Uroporphyrinogen I <=> Coproporphyrinogen I. Uroporphyrinogen I <=> Coproporphyrinogen I + 4 CO2 (R04972, EC 4.1.1.37). Catalysed by uroporphyrinogen decarboxylase: hemE.
* Heme <=> Heme O. Heme + H2O + trans,trans-Farnesyl diphosphate <=> Heme O + Diphosphate (R07411, EC 2.5.1.141). Catalysed by heme o synthase: cyoE (BSEPE_0039).
* Heme O <=> Heme A. Heme O + H2O + 2 Acceptor <=> Heme A + 2 Reduced acceptor (R07412, EC 1.17.99.9). Catalysed by heme a synthase: cox15 (BSEPE_0041).
* Hydroxyproline <=> L-1-Pyrroline-3-hydroxy-5-carboxylate. Hydroxyproline + NAD+ <=> L-1-Pyrroline-3-hydroxy-5-carboxylate + NADH + H+ (R03291, EC 1.5.1.2). Catalysed by pyrroline-5-carboxylate reductase: proC.
* Hydroxyproline <=> L-1-Pyrroline-3-hydroxy-5-carboxylate. Hydroxyproline + NADP+ <=> L-1-Pyrroline-3-hydroxy-5-carboxylate + NADPH + H+ (R03293, EC 1.5.1.2). Catalysed by pyrroline-5-carboxylate reductase: proC.
* alpha-D-Ribose 1-phosphate <=> D-Ribose 5-phosphate (R01057, EC 5.4.2.2). Catalysed by phosphomannomutase / phosphoglucomutase: pmm-.
* UMP <=> Uridine. UMP + H2O <=> Uridine + Orthophosphate (R00963, EC 3.1.3.5). Catalysed by 5'-nucleotidase: BSEPE_0496; 5'/3'-nucleotidase: surE.
* Thiamin diphosphate <=> Thiamin monophosphate. Thiamin diphosphate + H2O <=> Thiamin monophosphate + Orthophosphate (R00615, EC 3.6.1.-). Catalysed by ribosome biogenesis GTPase / thiamine phosphate phosphatase: rsgA.
* Thiamin diphosphate <=> Thiamin triphosphate. Thiamin diphosphate + ADP <=> Thiamin triphosphate + AMP (R11319, EC 2.7.4.3). Catalysed by adenylate kinase: adk.
* Inositol 1-phosphate <=> myo-Inositol. Inositol 1-phosphate + H2O <=> myo-Inositol + Orthophosphate (R01185, EC 3.1.3.25). Catalysed by myo-inositol-1(or 4)-monophosphatase: suhB.
* 2-Polyprenyl-6-methoxy-1,4-benzoquinone <=> 2-Polyprenyl-3-methyl-6-methoxy-1,4-benzoquinone. 2-Polyprenyl-6-methoxy-1,4-benzoquinone + S-Adenosyl-L-methionine <=> 2-Polyprenyl-3-methyl-6-methoxy-1,4-benzoquinone + S-Adenosyl-L-homocysteine (R08774). Catalysed by demethylmenaquinone methyltransferase / 2-methoxy-6-polyprenyl-1,4-benzoquinol methylase: ubiE.
* meso-2,6-Diaminoheptanedioate <=> UDP-N-acetylmuramoyl-L-alanyl-gamma-D-glutamyl-meso-2,6-diaminopimelate. ATP + UDP-N-acetylmuramoyl-L-alanyl-D-glutamate + meso-2,6-Diaminoheptanedioate <=> ADP + Orthophosphate + UDP-N-acetylmuramoyl-L-alanyl-gamma-D-glutamyl-meso-2,6-diaminopimelate (R02788, EC 6.3.2.13). Catalysed by UDP-N-acetylmuramoyl-L-alanyl-D-glutamate--2,6-diaminopimelate ligase: murE (BSEPE_0261).
* UDP-N-acetylmuramoyl-L-alanyl-gamma-D-glutamyl-meso-2,6-diaminopimelate <=> UDP-N-acetylmuramoyl-L-alanyl-D-glutamyl-6-carboxy-L-lysyl-D-alanyl-D-alanine. ATP + UDP-N-acetylmuramoyl-L-alanyl-gamma-D-glutamyl-meso-2,6-diaminopimelate + D-Alanyl-D-alanine <=> ADP + Orthophosphate + UDP-N-acetylmuramoyl-L-alanyl-D-glutamyl-6-carboxy-L-lysyl-D-alanyl-D-alanine (R04617, EC 6.3.2.10). Catalysed by UDP-N-acetylmuramoyl-tripeptide--D-alanyl-D-alanine ligase: murF (BSEPE_0260).
* UDP-N-acetylmuramoyl-L-alanyl-D-glutamyl-6-carboxy-L-lysyl-D-alanyl-D-alanine <=> Undecaprenyl-diphospho-N-acetylmuramoyl-L-alanyl-D-glutamyl-meso-2,6-diaminopimeloyl-D-alanyl-D-alanine. UDP-N-acetylmuramoyl-L-alanyl-D-glutamyl-6-carboxy-L-lysyl-D-alanyl-D-alanine + di-trans,poly-cis-Undecaprenyl phosphate <=> UMP + Undecaprenyl-diphospho-N-acetylmuramoyl-L-alanyl-D-glutamyl-meso-2,6-diaminopimeloyl-D-alanyl-D-alanine (R05630, EC 2.7.8.13). Catalysed by phospho-N-acetylmuramoyl-pentapeptide-transferase: mraY (BSEPE_1173).
* Undecaprenyl-diphospho-N-acetylmuramoyl-L-alanyl-D-glutamyl-meso-2,6-diaminopimeloyl-D-alanyl-D-alanine <=> Undecaprenyl-diphospho-N-acetylmuramoyl-(N-acetylglucosamine)-L-alanyl-D-glutamyl-meso-2,6-diaminopimeloyl-D-alanyl-D-alanine. Undecaprenyl-diphospho-N-acetylmuramoyl-L-alanyl-D-glutamyl-meso-2,6-diaminopimeloyl-D-alanyl-D-alanine + UDP-N-acetyl-alpha-D-glucosamine <=> Undecaprenyl-diphospho-N-acetylmuramoyl-(N-acetylglucosamine)-L-alanyl-D-glutamyl-meso-2,6-diaminopimeloyl-D-alanyl-D-alanine + UDP (R05032, EC 2.4.1.227). Catalysed by UDP-N-acetylglucosamine--N-acetylmuramyl-(pentapeptide) pyrophosphoryl-undecaprenol N-acetylglucosamine transferase: murG (BSEPE_0955).
* O-Succinyl-L-homoserine <=> L-Homocysteine. O-Succinyl-L-homoserine + Hydrogen sulfide <=> L-Homocysteine + Succinate (R01288, EC 2.5.1.-). Catalysed by O-succinylhomoserine sulfhydrylase: metZ (BSEPE_0139).
* 4-Hydroxybenzoyl-CoA <=> 4-Hydroxybenzoate. 4-Hydroxybenzoyl-CoA + H2O <=> 4-Hydroxybenzoate + CoA (R01301, EC 3.1.2.23). Catalysed by 4-hydroxybenzoyl-CoA thioesterase: ybgC (BSEPE_1076).
* Nicotinate D-ribonucleotide <=> Nicotinate D-ribonucleoside. Nicotinate D-ribonucleotide + H2O <=> Nicotinate D-ribonucleoside + Orthophosphate (R03346, EC 3.1.3.5). Catalysed by 5'-nucleotidase: BSEPE_0496; 5'/3'-nucleotidase: surE.
* NAD+ <=> NADP+. ATP + NAD+ <=> ADP + NADP+ (R00104, EC 2.7.1.23). Catalysed by NAD+ kinase: ppnK (BSEPE_1474).
* NAD+ <=> NADP+. NADPH + NAD+ + H+ <=> NADP+ + NADH + H+ (R13176, EC 7.1.1.1). Catalysed by proton-translocating NAD(P)+ transhydrogenase subunit alpha: pntA (BSEPE_0238); proton-translocating NAD(P)+ transhydrogenase subunit beta: BSEPE_0237.
* dGDP <=> dGTP. dGTP + Pyruvate <=> dGDP + Phosphoenolpyruvate (R01858, EC 2.7.1.40). Catalysed by pyruvate kinase: fbaA.
* dGDP <=> dGMP. ATP + dGMP <=> ADP + dGDP (R02090, EC 2.7.4.8). Catalysed by guanylate kinase: gmk.
* dCDP <=> dCMP. ATP + dCMP <=> ADP + dCDP (R01665, EC 2.7.4.25). Catalysed by CMP/dCMP kinase: cmk.
* L-Alanine <=> D-Alanine (R00401, EC 5.1.1.1). Catalysed by alanine racemase: alr (BSEPE_0499).
* D-Arginine <=> 5-Guanidino-2-oxopentanoate. D-Arginine + 2-Oxo acid <=> 5-Guanidino-2-oxopentanoate + D-Amino acid (R02924, EC 2.6.1.21). Catalysed by D-alanine transaminase: dat.
* Indole <=> L-Tryptophan. L-Serine + Indole <=> L-Tryptophan + H2O (R00674, EC 4.2.1.20). Catalysed by tryptophan synthase alpha chain: trpA; tryptophan synthase beta chain: trpB.
* Pyridoxal phosphate <=> Pyridoxamine phosphate. Pyridoxamine phosphate + H2O + Oxygen <=> Pyridoxal phosphate + Ammonia + Hydrogen peroxide (R00277, EC 1.4.3.5). Catalysed by pyridoxamine 5'-phosphate oxidase: pdxH.
* Thymine <=> Thymidine. Thymidine + Orthophosphate <=> Thymine + 2-Deoxy-D-ribose 1-phosphate (R01570, EC 2.4.2.2). Catalysed by purine/pyrimidine-nucleoside phosphorylase: BSEPE_0330.
* Thymidine <=> dTMP. dTMP + H2O <=> Thymidine + Orthophosphate (R01569, EC 3.1.3.5). Catalysed by 5'-nucleotidase: BSEPE_0496; 5'/3'-nucleotidase: surE.
* 7,8-Diaminononanoate <=> 8-Amino-7-(carboxyamino)nonanoate. 7,8-Diaminononanoate + CO2 <=> 8-Amino-7-(carboxyamino)nonanoate (R12933, EC 6.3.3.3). Catalysed by dethiobiotin synthetase: bioD.
* Biotin <=> Biotinyl-5'-AMP. ATP + Biotin <=> Diphosphate + Biotinyl-5'-AMP (R01074, EC 6.3.4.15). Catalysed by BirA family transcriptional regulator, biotin operon repressor / biotin---[acetyl-CoA-carboxylase] ligase: birA (BSEPE_1439).
* Biotinyl-5'-AMP <=> Holo-[carboxylase]. Biotinyl-5'-AMP + Apo-[carboxylase] <=> AMP + Holo-[carboxylase] (R05145, EC 6.3.4.15). Catalysed by BirA family transcriptional regulator, biotin operon repressor / biotin---[acetyl-CoA-carboxylase] ligase: birA.
* HCO3- <=> CO2. HCO3- + H+ <=> CO2 + H2O (R10092, EC 4.2.1.1). Catalysed by carbonic anhydrase: BSEPE_1430.
* 7,8-Dihydrobiopterin <=> Biopterin. 7,8-Dihydrobiopterin + NADP+ <=> Biopterin + NADPH + H+ (R12644, EC 1.5.1.33). Catalysed by pteridine reductase: BSEPE_0556.
* Tetrahydrobiopterin <=> Biopterin. Tetrahydrobiopterin + 2 NADP+ <=> Biopterin + 2 NADPH + 2 H+ (R01812, EC 1.5.1.33). Catalysed by pteridine reductase: BSEPE_0556.
* Tetrahydrobiopterin <=> 7,8-Dihydrobiopterin. Tetrahydrobiopterin + NADP+ <=> 7,8-Dihydrobiopterin + NADPH + H+ (R11765, EC 1.5.1.3, 1.5.1.33). Catalysed by dihydrofolate reductase: folA; pteridine reductase: BSEPE_0556.
* O-Acetyl-L-serine <=> S-Sulfo-L-cysteine. O-Acetyl-L-serine + Thiosulfate <=> S-Sulfo-L-cysteine + Acetate (R03132, EC 2.5.1.144). Catalysed by S-sulfo-L-cysteine synthase (O-acetyl-L-serine-dependent): cysM (BSEPE_1131).
* Molybdoenzyme molybdenum cofactor <=> Guanylyl molybdenum cofactor. Molybdoenzyme molybdenum cofactor + GTP <=> Guanylyl molybdenum cofactor + Diphosphate (R11581, EC 2.7.7.77). Catalysed by molybdenum cofactor guanylyltransferase: mobA (BSEPE_1048).
* Propanoate <=> Propanoyl-CoA. ATP + Propanoate + CoA <=> AMP + Diphosphate + Propanoyl-CoA (R00925, EC 6.2.1.1). Catalysed by acetyl-CoA synthetase: acs.
* D-Tagatose 6-phosphate <=> D-Tagatose 1,6-bisphosphate. D-Tagatose 6-phosphate + ATP <=> D-Tagatose 1,6-bisphosphate + ADP (R03236, EC 2.7.1.11). Catalysed by ATP-dependent phosphofructokinase / diphosphate-dependent phosphofructokinase: pfk.
* myo-Inositol 4-phosphate <=> myo-Inositol. myo-Inositol 4-phosphate + H2O <=> myo-Inositol + Orthophosphate (R01186, EC 3.1.3.25). Catalysed by myo-inositol-1(or 4)-monophosphatase: suhB.
* 3'-Phosphoadenylyl sulfate <=> Adenylyl sulfate. 3'-Phosphoadenylyl sulfate + H2O <=> Adenylyl sulfate + Orthophosphate (R00508, EC 3.1.3.7). Catalysed by 3'(2'), 5'-bisphosphate nucleotidase: cysQ (BSEPE_1364).
* sn-Glycerol 3-phosphate <=> Glycerone phosphate. sn-Glycerol 3-phosphate + NAD+ <=> Glycerone phosphate + NADH + H+ (R00842, EC 1.1.1.94). Catalysed by glycerol-3-phosphate dehydrogenase (NAD(P)+): gpsA (BSEPE_0208).
* sn-Glycerol 3-phosphate <=> Glycerone phosphate. sn-Glycerol 3-phosphate + NADP+ <=> Glycerone phosphate + NADPH + H+ (R00844, EC 1.1.1.94). Catalysed by glycerol-3-phosphate dehydrogenase (NAD(P)+): gpsA.
* sn-Glycerol 3-phosphate <=> 1-Acyl-sn-glycerol 3-phosphate. Acyl phosphate + sn-Glycerol 3-phosphate <=> 1-Acyl-sn-glycerol 3-phosphate + Orthophosphate (R12241, EC 2.3.1.275). Catalysed by acyl phosphate:glycerol-3-phosphate acyltransferase: plsY (BSEPE_0172).
* 1,2-Diacyl-sn-glycerol <=> Phosphatidate. ATP + 1,2-Diacyl-sn-glycerol <=> ADP + Phosphatidate (R02240, EC 2.7.1.107). Catalysed by diacylglycerol kinase (ATP): dgkA (BSEPE_1438).
* CDP-diacylglycerol <=> Phosphatidylglycerophosphate. CDP-diacylglycerol + sn-Glycerol 3-phosphate <=> CMP + Phosphatidylglycerophosphate (R01801, EC 2.7.8.5). Catalysed by CDP-diacylglycerol---glycerol-3-phosphate 3-phosphatidyltransferase: BSEPE_0259.
* CDP-diacylglycerol + Phosphatidylglycerol <=> Cardiolipin. Phosphatidylglycerol + CDP-diacylglycerol <=> Cardiolipin + CMP (R02030, EC 2.7.8.41). Catalysed by cardiolipin synthase (CMP-forming): BSEPE_0388.
* D-Glucose 6-phosphate <=> D-Fructose 6-phosphate (R00771, EC 5.3.1.9). Catalysed by glucose-6-phosphate isomerase: pgi.
* D-Ornithine <=> 5-Amino-2-oxopentanoic acid. D-Ornithine + 2-Oxo acid <=> 5-Amino-2-oxopentanoic acid + D-Amino acid (R02459, EC 2.6.1.21). Catalysed by D-alanine transaminase: dat.
* Cys-Gly <=> Glycine + L-Cysteine. Cys-Gly + H2O <=> L-Cysteine + Glycine (R00899, EC 3.4.11.1, 3.4.11.2). Catalysed by leucyl aminopeptidase: pepA (BSEPE_0329); aminopeptidase N: pepN (BSEPE_0558).
* Glutathione <=> R-S-Glutathione. RX + Glutathione <=> Halide + R-S-Glutathione (R03522, EC 2.5.1.18). Catalysed by glutathione S-transferase: gst (BSEPE_0592).
* R-S-Cysteinylglycine <=> S-Substituted L-cysteine. R-S-Cysteinylglycine + H2O <=> S-Substituted L-cysteine + Glycine (R04951, EC 3.4.11.1, 3.4.11.2). Catalysed by leucyl aminopeptidase: pepA; aminopeptidase N: pepN.
* Glutathione disulfide <=> Glutathione. 2 Glutathione + NADP+ <=> Glutathione disulfide + NADPH + H+ (R00115, EC 1.8.1.7). Catalysed by glutathione reductase (NADPH): gor (BSEPE_0413).
* Glutathione disulfide <=> Glutathione. 2 Glutathione + ROOH <=> Glutathione disulfide + H2O + ROH (R12578, EC 1.11.1.27). Catalysed by glutathione-dependent peroxiredoxin: BSEPE_0415.
* Trithionate <=> HSO3-. Trithionate + HO- + NAD+ + 2 H2O <=> 3 HSO3- + NADH + H+ (R00295, EC 1.8.1.22). Catalysed by dissimilatory sulfite reductase alpha subunit: dsrA; dissimilatory sulfite reductase beta subunit: dsrB; dissimilatory sulfite reductase flavoprotein subunit: dsrJ.
* L-Asparagine <=> L-Aspartate. L-Asparagine + H2O <=> L-Aspartate + Ammonia (R00485, EC 3.5.1.1). Catalysed by L-asparaginase: ansA (BSEPE_0358).
* L-Asparagine <=> L-Aspartate. ATP + L-Aspartate + L-Glutamine + H2O <=> AMP + Diphosphate + L-Asparagine + L-Glutamate (R00578, EC 6.3.5.4). Catalysed by asparagine synthase (glutamine-hydrolysing): asnB (BSEPE_1014).
* ITP <=> IMP. ITP + H2O <=> IMP + Diphosphate (R00720, EC 3.6.1.66). Catalysed by XTP/dITP diphosphohydrolase: rdgB.
* ADP-ribose <=> D-Ribose 5-phosphate. ADP-ribose + H2O <=> AMP + D-Ribose 5-phosphate (R01054, EC 3.6.1.-). Catalysed by ADP compounds hydrolase: nudE (BSEPE_1371).
* Acyl-[acyl-carrier protein] <=> trans-2,3-Dehydroacyl-[acyl-carrier protein]. Acyl-[acyl-carrier protein] + NADP+ <=> trans-2,3-Dehydroacyl-[acyl-carrier protein] + NADPH + H+ (R01404, EC 1.3.1.10). Catalysed by enoyl-[acyl-carrier protein] reductase I: fabI.
* Cob(I)alamin <=> Cobamide coenzyme. ATP + Cob(I)alamin <=> Triphosphate + Cobamide coenzyme (R01492, EC 2.5.1.17). Catalysed by cob(I)alamin adenosyltransferase: cobO.
* Deoxycytidine <=> dCMP. dCMP + H2O <=> Deoxycytidine + Orthophosphate (R01664, EC 3.1.3.5). Catalysed by 5'-nucleotidase: BSEPE_0496; 5'/3'-nucleotidase: surE.
* Pyridoxal <=> Pyridoxamine. Pyridoxamine + H2O + Oxygen <=> Pyridoxal + Ammonia + Hydrogen peroxide (R01710, EC 1.4.3.5). Catalysed by pyridoxamine 5'-phosphate oxidase: pdxH.
* Pyridoxal <=> Pyridoxine. Pyridoxine + Oxygen <=> Pyridoxal + Hydrogen peroxide (R01711, EC 1.4.3.5). Catalysed by pyridoxamine 5'-phosphate oxidase: pdxH.
* (R)-S-Lactoylglutathione <=> (R)-Lactate. (R)-S-Lactoylglutathione + H2O <=> Glutathione + (R)-Lactate (R01736, EC 3.1.2.6). Catalysed by hydroxyacylglutathione hydrolase: BSEPE_0596, BSEPE_1386.
* O-Acetyl-L-homoserine <=> L-Homoserine. Acetyl-CoA + L-Homoserine <=> CoA + O-Acetyl-L-homoserine (R01776, EC 2.3.1.31). Catalysed by homoserine O-succinyltransferase/O-acetyltransferase: metA.
* Nicotinamide-beta-riboside <=> Nicotinamide D-ribonucleotide. Nicotinamide D-ribonucleotide + H2O <=> Nicotinamide-beta-riboside + Orthophosphate (R02323, EC 3.1.3.5). Catalysed by 5'-nucleotidase: BSEPE_0496; 5'/3'-nucleotidase: surE.
* Nicotinamide D-ribonucleotide <=> NAD+. ATP + Nicotinamide D-ribonucleotide <=> Diphosphate + NAD+ (R00137, EC 2.7.7.18). Catalysed by nicotinate-nucleotide adenylyltransferase: nadD.
* Nicotinamide D-ribonucleotide <=> Nicotinate D-ribonucleotide. Nicotinamide D-ribonucleotide + H2O <=> Nicotinate D-ribonucleotide + Ammonia (R02322, EC 3.5.1.42). Catalysed by nicotinamide-nucleotide amidase: BSEPE_0559.
* Deoxyuridine <=> dUMP. dUMP + H2O <=> Deoxyuridine + Orthophosphate (R02102, EC 3.1.3.5). Catalysed by 5'-nucleotidase: BSEPE_0496; 5'/3'-nucleotidase: surE.
* (R)-S-Lactoylglutathione <=> Methylglyoxal. (R)-S-Lactoylglutathione <=> Glutathione + Methylglyoxal (R02530, EC 4.4.1.5). Catalysed by lactoylglutathione lyase: gloA (BSEPE_0535).
* beta-D-Fructose 6-phosphate <=> alpha-D-Glucose 6-phosphate. alpha-D-Glucose 6-phosphate <=> beta-D-Fructose 6-phosphate (R02740, EC 5.3.1.9). Catalysed by glucose-6-phosphate isomerase: pgi.
* 3-Oxoacyl-[acyl-carrier protein] <=> (3R)-3-Hydroxyacyl-[acyl-carrier protein]. (3R)-3-Hydroxyacyl-[acyl-carrier protein] + NADP+ <=> 3-Oxoacyl-[acyl-carrier protein] + NADPH + H+ (R02767, EC 1.1.1.100). Catalysed by 3-oxoacyl-[acyl-carrier protein] reductase: BSEPE_1291, BSEPE_1337.
* (3R)-3-Hydroxyacyl-[acyl-carrier protein] <=> trans-2,3-Dehydroacyl-[acyl-carrier protein]. (3R)-3-Hydroxyacyl-[acyl-carrier protein] <=> trans-2,3-Dehydroacyl-[acyl-carrier protein] + H2O (R10208, EC 4.2.1.59). Catalysed by 3-hydroxyacyl-[acyl-carrier protein] dehydratase / trans-2-decenoyl-[acyl-carrier protein] isomerase: BSEPE_0138; 3-hydroxyacyl-[acyl-carrier-protein] dehydratase: BSEPE_0902.
* UDP-N-acetylmuramoyl-L-alanine <=> UDP-N-acetylmuramoyl-L-alanyl-D-glutamate. ATP + UDP-N-acetylmuramoyl-L-alanine + D-Glutamate <=> ADP + Orthophosphate + UDP-N-acetylmuramoyl-L-alanyl-D-glutamate (R02783, EC 6.3.2.9). Catalysed by UDP-N-acetylmuramoylalanine--D-glutamate ligase: murD (BSEPE_1124).
* UDP-N-acetylmuramoyl-L-alanyl-gamma-D-glutamyl-L-lysine <=> UDPMurNAc(oyl-L-Ala-D-gamma-Glu-L-Lys-D-Ala-D-Ala). ATP + UDP-N-acetylmuramoyl-L-alanyl-gamma-D-glutamyl-L-lysine + D-Alanyl-D-alanine <=> ADP + Orthophosphate + UDPMurNAc(oyl-L-Ala-D-gamma-Glu-L-Lys-D-Ala-D-Ala) (R04573, EC 6.3.2.10). Catalysed by UDP-N-acetylmuramoyl-tripeptide--D-alanyl-D-alanine ligase: murF.
* UDPMurNAc(oyl-L-Ala-D-gamma-Glu-L-Lys-D-Ala-D-Ala) <=> MurAc(oyl-L-Ala-D-gamma-Glu-L-Lys-D-Ala-D-Ala)-diphospho-undecaprenol. UDPMurNAc(oyl-L-Ala-D-gamma-Glu-L-Lys-D-Ala-D-Ala) + di-trans,poly-cis-Undecaprenyl phosphate <=> UMP + MurAc(oyl-L-Ala-D-gamma-Glu-L-Lys-D-Ala-D-Ala)-diphospho-undecaprenol (R05629, EC 2.7.8.13). Catalysed by phospho-N-acetylmuramoyl-pentapeptide-transferase: mraY.
* MurAc(oyl-L-Ala-D-gamma-Glu-L-Lys-D-Ala-D-Ala)-diphospho-undecaprenol <=> Undecaprenyl-diphospho-N-acetylmuramoyl-(N-acetylglucosamine)-L-alanyl-gamma-D-glutamyl-L-lysyl-D-alanyl-D-alanine. MurAc(oyl-L-Ala-D-gamma-Glu-L-Lys-D-Ala-D-Ala)-diphospho-undecaprenol + UDP-N-acetyl-alpha-D-glucosamine <=> Undecaprenyl-diphospho-N-acetylmuramoyl-(N-acetylglucosamine)-L-alanyl-gamma-D-glutamyl-L-lysyl-D-alanyl-D-alanine + UDP (R05662, EC 2.4.1.227). Catalysed by UDP-N-acetylglucosamine--N-acetylmuramyl-(pentapeptide) pyrophosphoryl-undecaprenol N-acetylglucosamine transferase: murG.
* XTP <=> Xanthosine 5'-phosphate. XTP + H2O <=> Xanthosine 5'-phosphate + Diphosphate (R02720, EC 3.6.1.66). Catalysed by XTP/dITP diphosphohydrolase: rdgB.
* Pantetheine <=> Pantetheine 4'-phosphate. ATP + Pantetheine <=> ADP + Pantetheine 4'-phosphate (R02971, EC 2.7.1.33). Catalysed by type III pantothenate kinase: coaX.
* UDP-N-acetylmuramoyl-L-alanine <=> UDP-N-acetylmuramate. ATP + UDP-N-acetylmuramate + L-Alanine <=> ADP + Orthophosphate + UDP-N-acetylmuramoyl-L-alanine (R03193, EC 6.3.2.8). Catalysed by UDP-N-acetylmuramate--alanine ligase: murC (BSEPE_1111).
* 3'-AMP <=> Adenosine. 3'-AMP + H2O <=> Adenosine + Orthophosphate (R01562, EC 3.1.3.6). Catalysed by 5'/3'-nucleotidase: surE.
* 3'-UMP <=> Uridine. 3'-UMP + H2O <=> Uridine + Orthophosphate (R01877, EC 3.1.3.6). Catalysed by 5'/3'-nucleotidase: surE.
* Carbamate <=> Carbamoyl phosphate. ATP + Carbamate <=> ADP + Carbamoyl phosphate (R01395, EC 6.3.5.5). Catalysed by carbamoyl-phosphate synthase large subunit: carB; carbamoyl-phosphate synthase small subunit: carA.
* Hydrogen selenide <=> Selenophosphoric acid. ATP + Hydrogen selenide + H2O <=> AMP + Selenophosphoric acid + Orthophosphate (R03595, EC 2.7.9.3). Catalysed by selenide, water dikinase: selD (BSEPE_0876).
* Glutaminyl-tRNA <=> L-Glutamine. ATP + L-Glutamine + tRNA(Gln) <=> AMP + Diphosphate + Glutaminyl-tRNA (R03652, EC 6.1.1.18). Catalysed by glutaminyl-tRNA synthetase: glnS (BSEPE_1284).
* Glutaminyl-tRNA <=> L-Glutamyl-tRNA(Gln). Glutaminyl-tRNA + L-Glutamate + Orthophosphate + ADP <=> L-Glutamyl-tRNA(Gln) + L-Glutamine + ATP + H2O (R03905, EC 6.3.5.7). Catalysed by aspartyl-tRNA(Asn)/glutamyl-tRNA(Gln) amidotransferase subunit A: gatA (BSEPE_0658); aspartyl-tRNA(Asn)/glutamyl-tRNA(Gln) amidotransferase subunit B: gatB (BSEPE_0664); aspartyl-tRNA(Asn)/glutamyl-tRNA(Gln) amidotransferase subunit C: gatC (BSEPE_0657).
* 3'-CMP <=> Cytidine. 3'-CMP + H2O <=> Cytidine + Orthophosphate (R02370, EC 3.1.3.6). Catalysed by 5'/3'-nucleotidase: surE.
* Selenohomocysteine <=> L-Selenomethionine. Selenohomocysteine + 5-Methyltetrahydropteroyltri-L-glutamate <=> L-Selenomethionine + Tetrahydropteroyltri-L-glutamate (R09365, EC 2.1.1.13, 2.1.1.14). Catalysed by 5-methyltetrahydrofolate--homocysteine methyltransferase: metH; 5-methyltetrahydropteroyltriglutamate--homocysteine methyltransferase: metE.
* L-Selenomethionine <=> Selenomethionyl-tRNA(Met). ATP + L-Selenomethionine + tRNA(Met) <=> AMP + Diphosphate + Selenomethionyl-tRNA(Met) (R04773, EC 6.1.1.10). Catalysed by methionyl-tRNA synthetase: metG (BSEPE_0916).
* Guanosine 3'-phosphate <=> Guanosine. Guanosine 3'-phosphate + H2O <=> Guanosine + Orthophosphate (R02148, EC 3.1.3.6). Catalysed by 5'/3'-nucleotidase: surE.
* cis-2-Chloro-4-carboxymethylenebut-2-en-1,4-olide <=> 2-Chloromaleylacetate. cis-2-Chloro-4-carboxymethylenebut-2-en-1,4-olide + H2O <=> 2-Chloromaleylacetate (R05511, EC 3.1.1.45). Catalysed by carboxymethylenebutenolidase: BSEPE_0974.
* 4-Fluoromuconolactone <=> 2-Maleylacetate. 4-Fluoromuconolactone + H2O <=> 2-Maleylacetate + Hydrofluoric acid (R08121, EC 3.1.1.45). Catalysed by carboxymethylenebutenolidase: BSEPE_0974.
* (S)-2-Aminobutanoate <=> 2-Oxobutanoate. (S)-2-Aminobutanoate + 2-Oxoglutarate <=> 2-Oxobutanoate + L-Glutamate (R10991, EC 2.6.1.42). Catalysed by branched-chain amino acid aminotransferase: ilvE.
* (S)-2-Aminobutanoate <=> gamma-L-Glutamyl-L-2-aminobutyrate. ATP + L-Glutamate + (S)-2-Aminobutanoate <=> ADP + Orthophosphate + gamma-L-Glutamyl-L-2-aminobutyrate (R10993, EC 6.3.2.2). Catalysed by glutamate---cysteine ligase: gshA.
* H. pylori KDO2-lipid IVA <=> Stearoyl-KDO2-lipid IVA. Octadecanoyl-[acyl-carrier protein] + H. pylori KDO2-lipid IVA <=> Stearoyl-KDO2-lipid IVA + Acyl-carrier protein (R12193, EC 2.3.1.-). Catalysed by Kdo2-lipid IVA lauroyltransferase/acyltransferase: BSEPE_0420, BSEPE_0927.
* Acyl-[acyl-carrier protein] <=> Acyl phosphate. Acyl-[acyl-carrier protein] + Orthophosphate <=> Acyl phosphate + Acyl-carrier protein (R12240, EC 2.3.1.274). Catalysed by phosphate acyltransferase: plsX (BSEPE_0734).
* Acyl-[acyl-carrier protein] + Malonyl-[acyl-carrier protein] <=> 3-Oxoacyl-[acyl-carrier protein] + CO2 + Acyl-carrier protein (R02768, EC 2.3.1.179, 2.3.1.41). Catalysed by 3-oxoacyl-[acyl-carrier-protein] synthase I: BSEPE_0137, BSEPE_1340; 3-oxoacyl-[acyl-carrier-protein] synthase II: fabF.

[Other genes on the map]
* ccoN (BSEPE_0194): cytochrome c oxidase cbb3-type subunit I [K00404; EC 7.1.1.9]
* ccoO (BSEPE_0195): cytochrome c oxidase cbb3-type subunit II [K00405]
* ccoP (BSEPE_0196): cytochrome c oxidase cbb3-type subunit III [K00406]
* petA (BSEPE_0015): ubiquinol-cytochrome c reductase iron-sulfur subunit [K00411; EC 7.1.1.8]
* petB (BSEPE_0014): ubiquinol-cytochrome c reductase cytochrome b subunit [K00412]
* petC (BSEPE_0013): ubiquinol-cytochrome c reductase cytochrome c1 subunit [K00413]
* atpB (BSEPE_1479): F-type H+-transporting ATPase subunit a [K02108]
* atpF (BSEPE_1481): F-type H+-transporting ATPase subunit b [K02109]
* atpE (BSEPE_1480): F-type H+-transporting ATPase subunit c [K02110]
* atpA (BSEPE_1483): F-type H+-transporting ATPase subunit alpha [K02111; EC 7.1.2.2, 7.2.2.1]
* atpD (BSEPE_1485): F-type H+-transporting ATPase subunit beta [K02112; EC 7.1.2.2, 7.2.2.1]
* atpH (BSEPE_1482): F-type H+-transporting ATPase subunit delta [K02113]
* atpC (BSEPE_1486): F-type H+-transporting ATPase subunit epsilon [K02114]
* atpG (BSEPE_1484): F-type H+-transporting ATPase subunit gamma [K02115]
* ctaG (BSEPE_0044): cytochrome c oxidase assembly protein subunit 11 [K02258]
* coxA (BSEPE_0043): cytochrome c oxidase subunit I [K02274; EC 7.1.1.9]
* coxB (BSEPE_0042): cytochrome c oxidase subunit II [K02275; EC 7.1.1.9]
* coxC (BSEPE_0045): cytochrome c oxidase subunit III [K02276; EC 7.1.1.9]
* BSEPE_0685: O-antigen polymerase [K02847; EC 2.4.99.26]
* ftsI (BSEPE_0424): cell division protein FtsI (penicillin-binding protein 3) [K03587; EC 3.4.16.4]
* BSEPE_0505: glycosyl transferase family protein [K03814; EC 2.4.99.28]
* mrdA (BSEPE_0575): penicillin-binding protein 2 [K05515; EC 3.4.16.4]
* dacC (BSEPE_0542): D-alanyl-D-alanine carboxypeptidase (penicillin-binding protein 5/6) [K07258; EC 3.4.16.4]

[Modules complete in this genome]
* Valine/isoleucine biosynthesis, pyruvate => valine / 2-oxobutanoate => isoleucine (M00019)
* Serine biosynthesis, glycerate-3P => serine (M00020)
* Shikimate pathway, phosphoenolpyruvate + erythrose-4P => chorismate (M00022)
* Tryptophan biosynthesis, chorismate => tryptophan (M00023)
* Histidine biosynthesis, PRPP => histidine (M00026)
* Ornithine biosynthesis, glutamate => ornithine (M00028)
* De novo purine biosynthesis, PRPP + glutamine => IMP (M00048)
* CMP-KDO biosynthesis, ribulose-5P => CMP-KDO (M00063)
* NADH:quinone oxidoreductase, prokaryotes (M00144)
* Citrate cycle, first carbon oxidation, oxaloacetate => 2-oxoglutarate (M00010)
* Glycolysis, core module involving three-carbon compounds (M00002)
* PRPP biosynthesis, ribose-5P => PRPP (M00005)
* NAD biosynthesis, aspartate => quinolinate => NAD (M00115)
* Proline biosynthesis, glutamate => proline (M00015)
* Lysine biosynthesis, succinyl-DAP pathway, aspartate => lysine (M00016)
* Coenzyme A biosynthesis, pantothenate => CoA (M00120)
* Heme biosynthesis, plants and bacteria, glutamate => heme (M00121)
* Biotin biosynthesis, pimeloyl-ACP/CoA => biotin (M00123)
* Cytochrome bc1 complex respiratory unit (M00151)
* Cytochrome c oxidase, prokaryotes (M00155)
* Glycine cleavage system (M00621)
* Sulfur oxidation, SOX system, thiosulfate => sulfate (M00595)
* Isoleucine biosynthesis, threonine => 2-oxobutanoate => isoleucine (M00570)
* Pimeloyl-ACP biosynthesis, BioC-BioH pathway, malonyl-ACP => pimeloyl-ACP (M00572)
* F-type ATPase, prokaryotes and chloroplasts (M00157)
* Leucine biosynthesis, 2-oxoisovalerate => 2-oxoisocaproate (M00432)
* Fatty acid biosynthesis, initiation (M00082)
* Fatty acid biosynthesis, elongation (M00083)
* Pyruvate oxidation, pyruvate => acetyl-CoA (M00307)
* Phosphatidylethanolamine (PE) biosynthesis, PA => PS => PE (M00093)
* Arginine biosynthesis, ornithine => arginine (M00844)
* Siroheme biosynthesis, glutamyl-tRNA => siroheme (M00846)
* Lipoic acid biosynthesis, plants and bacteria, octanoyl-ACP => dihydrolipoyl-E2/H (M00881)
* Molybdenum cofactor biosynthesis, GTP => molybdenum cofactor (M00880)
* UDP-GlcNAc biosynthesis, prokaryotes, Fru-6P => UDP-GlcNAc (M00909)
* UDP-MurNAc biosynthesis, Fru-6P => UDP-MurNAc (M00995)
* GDP-L-Fuc biosynthesis, GDP-Man => GDP-L-Fuc (M01016)
* PreQ1 biosynthesis, GTP => 7-Aminomethyl-7-deazaguanine (M00988)
* UDP-MurNAc biosynthesis, anhMurNAc => UDP-MurNAc (M00996)
* GDP-Man biosynthesis, Fru-6P => GDP-Man (M01000)

[Related pathways]
* Glycolysis / Gluconeogenesis; Citrate cycle (TCA cycle); Pentose phosphate pathway; Pentose and glucuronate interconversions; Fructose and mannose metabolism; Galactose metabolism; Fatty acid biosynthesis; Ubiquinone and other terpenoid-quinone biosynthesis; Oxidative phosphorylation; Arginine biosynthesis; Purine metabolism; Pyrimidine metabolism; Alanine, aspartate and glutamate metabolism; Glycine, serine and threonine metabolism; Monobactam biosynthesis; Cysteine and methionine metabolism; Valine, leucine and isoleucine degradation; Valine, leucine and isoleucine biosynthesis; Lysine biosynthesis; Lysine degradation; Arginine and proline metabolism; Carbapenem biosynthesis; Histidine metabolism; Tyrosine metabolism; Phenylalanine metabolism; Chlorocyclohexane and chlorobenzene degradation; Benzoate degradation; Fluorobenzoate degradation; Phenylalanine, tyrosine and tryptophan biosynthesis; Novobiocin biosynthesis; beta-Alanine metabolism; Selenocompound metabolism; Cyanoamino acid metabolism; D-Amino acid metabolism; Glutathione metabolism; Starch and sucrose metabolism; Amino sugar and nucleotide sugar metabolism; Streptomycin biosynthesis; Polyketide sugar unit biosynthesis; Acarbose and validamycin biosynthesis; Lipopolysaccharide biosynthesis; O-Antigen nucleotide sugar biosynthesis; Exopolysaccharide biosynthesis; Peptidoglycan biosynthesis; Glycerolipid metabolism; Inositol phosphate metabolism; Glycerophospholipid metabolism; Pyruvate metabolism; Toluene degradation; Glyoxylate and dicarboxylate metabolism; Nitrotoluene degradation; Propanoate metabolism; Butanoate metabolism; C5-Branched dibasic acid metabolism; One carbon pool by folate; Methane metabolism; Carbon fixation by Calvin cycle; Other carbon fixation pathways; Thiamine metabolism; Riboflavin metabolism; Vitamin B6 metabolism; Nicotinate and nicotinamide metabolism; Pantothenate and CoA biosynthesis; Biotin metabolism; Lipoic acid metabolism; Folate biosynthesis; Porphyrin metabolism; Terpenoid backbone biosynthesis; Nitrogen metabolism; Sulfur metabolism; Biosynthesis of various plant secondary metabolites
